AGORA2 Escherichia coli 4 0967: O-glycan degradation
Organism: Escherichia coli 4 0967
5 reactions and 3 genes.

1. GD1b synthase
   CMP-N-acetyl-beta-neuraminate(2-) + ganglioside GM1 ⇌ CMP + GD1b + H+  (cytosol)
   Genes: WP_000347235.1 or EC40967_RS22190

2. GD2 synthase
   N-Acetyl-D-galactosaminyl-1,4-beta-N-acetylneuraminyl-2,3-alpha-D- galactosyl-1,4-beta-D-glucosylceramide + CMP-N-acetyl-beta-neuraminate(2-) ⇌ CMP + GD2 + H+  (cytosol)
   Genes: WP_000347235.1 or EC40967_RS22190

3. GQ1 synthase
   CMP-N-acetyl-beta-neuraminate(2-) + GT1a ⇌ CMP + GQ1 + H+  (cytosol)
   Genes: WP_000347235.1 or EC40967_RS22190

4. GT1b synthase
   CMP-N-acetyl-beta-neuraminate(2-) + N-acetylneuraminosyl-D-galactosyl-N-acetyl-D-galactosaminyl-(N-acetylneuraminosyl)-D-galactosyl-D-glucosylceramide dianion ⇌ CMP + GT1b + H+  (cytosol)
   Genes: EC40967_RS22190 or WP_000347235.1

5. Sialidase, Cytosol (Neu2)
   GT1b + H2O → N-acetylneuraminate + GD1b  (cytosol)
   Genes: WP_000871517.1
   MetaNetX MNXR85310